iCac802 (biosustain/CO2_fixation_models): Exchange and demand reactions
Organism: Clostridium acetobutylicum ATCC 824
117 reactions.

Boundary reactions, cytoplasm, leaves the system: Biomass.
Boundary reactions, extracellular, both ways: H+; NH3; Phosphate; D-Glucose; Sulfate; H2O; CO2; N2.
Boundary reactions, extracellular, leaves the system: K+; Zn2+; Cd2+; L-Glutamine; D-Mannitol; D-Fructose; Molybdate; CELB; Sucrose; Glycerol-3-phosphate; Cl-; Nitrate; Melibiose; Na+; Glycerol; Ferrichrome; Putrescine; Spermidine; XAN; L-Cysteine; L-Methionine; L-Methionine S-oxide; L-methionine R-oxide; D-Methionine; Fe2+; Galactose; L-Arabinose; Xylose; BIOT; Salicin; Ursin; D-Ribose; D-Mannose; D-Serine; L-Proline; Formate; Nitrite; Dulcose; GLUM; N-Acetyl-D-mannosamine; TRHL; Sorbitol; Mg; Co2+; L-Threonine; met-L-ala-L; gly-asp-L; Ala-Leu; Gly-Cys; L-alanylglycine; Gly-Met; Gly-Tyr; Ala-His; gly-glu-L; Gly-Leu; ala-L-asp-L; Cys-Gly; Gly-Phe; ala-L-Thr-L; ala-L-glu-L; Gly-Gln; gly-pro-L; gly-asn-L; Ala-Gln; Vitamin B12; Cbl; Vitamin B12r; L-Lysine; Aminoethanol; HYXN; GLCN; Riboflavin; BET; LACT; Mn2+; Maltose; L-Idonate; L-Tryptophan; Spermine; Cu2+; Ca2+; ACTN; fe3; O2; Succinate; Thiamin; ABEE; Urea; Acetone; Ethanol; n-Butanol; trdrd; Reducedferredoxin; H2.
Boundary reactions, extracellular, closed by default: L-Malate; N-Acetyl-D-glucosamine; L-Serine; Glycine; D-Alanine; 2-Oxoglutarate; L-Isoleucine; L-Leucine; L-Valine; L-Glutamate; Uracil; L-Lactate.
Boundary reactions, extracellular, enters the system: Butyrate; Acetate.